Cardiolipin Biosynthesis CL(16:1(9Z)/18:1(9Z)/20:4(5Z,8Z,11Z,14Z)/18:1(9Z)) (SMP0077916, PW078932)

Organism: Bos taurus
Category: Metabolic

Description:
Cardiolipin (CL) is an important component of the inner mitochondrial membrane where it constitutes about 20% of the total lipid composition. It is essential for the optimal function of numerous enzymes that are involved in mitochondrial energy metabolism. (Wikipedia) Cardiolipin biosynthesis occurs mainly in the mitochondria, but there also exists an alternative synthesis route for CDP-diacylglycerol that takes place in the endoplasmic reticulum. This second route may supplement this pathway. All membrane-localized enzymes are coloured dark green in the image. First, dihydroxyacetone phosphate (or glycerone phosphate) from glycolysis is used by the cytosolic enzyme glycerol-3-phosphate dehydrogenase [NAD(+)] to synthesize sn-glycerol 3-phosphate. Second, the mitochondrial outer membrane enzyme glycerol-3-phosphate acyltransferase esterifies an acyl-group to the sn-1 position of sn-glycerol 3-phosphate to form 1-acyl-sn-glycerol 3-phosphate (lysophosphatidic acid or LPA). Third, the enzyme 1-acyl-sn-glycerol-3-phosphate acyltransferase converts LPA into phosphatidic acid (PA or 1,2-diacyl-sn-glycerol 3-phosphate) by esterifying an acyl-group to the sn-2 position of the glycerol backbone. PA is then transferred to the inner mitochondrial membrane to continue cardiolipin synthesis. Fourth, magnesium-dependent phosphatidate cytidylyltransferase catalyzes the conversion of PA into CDP-diacylglycerol. Fifth, CDP-diacylglycerol--glycerol-3-phosphate 3-phosphatidyltransferase synthesizes phosphatidylglycerophosphate (PGP). Sixth, phosphatidylglycerophosphatase and protein-tyrosine phosphatase dephosphorylates PGP to form phosphatidylglycerol (PG). Last, cardiolipin synthase catalyzes the synthesis of cardiolipin by transferring a phosphatidyl group from a second CDP-diacylglycerol to PG. It requires a divalent metal cation cofactor.

Reactions and transport:
1. NADH + Dihydroxyacetone phosphate + Hydrogen Ion => NAD + Glycerol 3-phosphate; enzyme: Glycerol-3-phosphate dehydrogenase [NAD(+)], cytoplasmic (GPD1)
2. Palmitoleyl-CoA + Glycerol 3-phosphate => Coenzyme A + LPA(16:1(9Z)/0:0); enzyme: Dihydroxyacetone phosphate acyltransferase (GNPAT)
3. LPA(16:1(9Z)/0:0) + Oleoyl-CoA => PA(16:1(9Z)/18:1(9Z)) + Coenzyme A; enzyme: 1-acyl-sn-glycerol-3-phosphate acyltransferase delta (AGPAT4)
4. Transport: PA(16:1(9Z)/18:1(9Z)) [Mitochondrial Outer Membrane] => PA(16:1(9Z)/18:1(9Z)) [Mitochondrial Inner Membrane]
5. PA(16:1(9Z)/18:1(9Z)) + Cytidine triphosphate => Pyrophosphate + CDP-DG(16:1(9Z)/18:1(9Z)); enzyme: Phosphatidate cytidylyltransferase 2 (CDS2); EC 2.7.7.41
6. Glycerol 3-phosphate + CDP-DG(16:1(9Z)/18:1(9Z)) => Cytidine monophosphate + PGP(16:1(9Z)/18:1(9Z)); enzyme: CDP-diacylglycerol--glycerol-3-phosphate 3-phosphatidyltransferase, mitochondrial (PGS1); EC 2.7.8.5
7. Water + PGP(16:1(9Z)/18:1(9Z)) => PG(16:1(9Z)/18:1(9Z)) + Phosphate; enzyme: Protein tyrosine phosphatase, mitochondrial 1 (PTPMT1)
8. CDP-DG(20:4(5Z,8Z,11Z,14Z)/18:1(9Z)) + PG(16:1(9Z)/18:1(9Z)) => Cytidine monophosphate + CL(16:1(9Z)/18:1(9Z)/20:4(5Z,8Z,11Z,14Z)/18:1(9Z)); enzyme: CRLS1 protein (CRLS1)

Linked pathways:
Glycolysis via Dihydroxyacetone phosphate

Proteins:
Glycerol-3-phosphate dehydrogenase [NAD(+)], cytoplasmic (GPD1, Q5EA88); Phosphatidate cytidylyltransferase 2 (CDS2, A0JNC1); Dihydroxyacetone phosphate acyltransferase (GNPAT, A4IF87); CDP-diacylglycerol--glycerol-3-phosphate 3-phosphatidyltransferase, mitochondrial (PGS1, Q2KJ28); CRLS1 protein (CRLS1, A5PJS7); Protein tyrosine phosphatase, mitochondrial 1 (PTPMT1, Q2NKZ7); 1-acyl-sn-glycerol-3-phosphate acyltransferase delta (AGPAT4, Q5E9R2)

Metabolites:
CDP-DG(16:1(9Z)/18:1(9Z)); CDP-DG(20:4(5Z,8Z,11Z,14Z)/18:1(9Z)); CL(16:1(9Z)/18:1(9Z)/20:4(5Z,8Z,11Z,14Z)/18:1(9Z)); Coenzyme A; Cytidine monophosphate; Cytidine triphosphate; Dihydroxyacetone phosphate; Glycerol 3-phosphate; Hydrogen Ion; LPA(16:1(9Z)/0:0); NAD; NADH; Oleoyl-CoA; PA(16:1(9Z)/18:1(9Z)); PG(16:1(9Z)/18:1(9Z)); PGP(16:1(9Z)/18:1(9Z)); Palmitoleyl-CoA; Phosphate; Pyrophosphate; Water